# 2-Oxocarboxylic acid metabolism - Acinetobacter baumannii BJAB0868
KEGG pathway abaj01210
Organism: Acinetobacter baumannii BJAB0868 (Prokaryotes > Bacteria > other Gammaproteobacteria > Acinetobacter)
Projected from a reference pathway through KEGG orthologs, so not all of it need apply to this organism.
Only part of this genome's gene assignments is listed here.
Class: Pathway map

2-Oxocarboxylic acids, also called 2-oxo acids and alpha-keto acids, are the most elementary set of metabolites that includes pyruvate (2-oxopropanoate), 2-oxobutanoate, oxaloacetate (2-oxosuccinate) and 2-oxoglutarate. This diagram illustrates the architecture of chain extension and modification reaction modules for 2-oxocarboxylic acids. The chain extension module RM001 is a tricarboxylic pathway where acetyl-CoA derived carbon is used to extend the chain length by one. The chain modification modules RM002 (including RM032) and RM033, together with a reductive amination step (RC00006 or RC00036), generate basic and branched-chain amino acids, respectively. The modification module RM030 is used in the biosynthesis of glucosinolates, a class of plant secondary metabolites, for conversion to oxime followed by addition of thio-glucose moiety. Furthermore, the chain extension from 2-oxoadipate to 2-oxosuberate is followed by coenzyme B biosynthesis in methonogenic archaea.

[Valine/isoleucine biosynthesis, pyruvate => valine / 2-oxobutanoate => isoleucine (module M00019, complete in this genome)]
(1) Pyruvate => (S)-2-Acetolactate. (S)-2-Acetolactate + CO2 <=> 2 Pyruvate (R00226, EC 2.2.1.6). Catalysed by acetolactate synthase I/II/III large subunit: BJAB0868_00600, BJAB0868_01067; acetolactate synthase I/III small subunit: BJAB0868_00601.
(2) (S)-2-Acetolactate <=> 3-Hydroxy-3-methyl-2-oxobutanoic acid (R05071, EC 1.1.1.86). Catalysed by ketol-acid reductoisomerase: BJAB0868_00602.
(3) 3-Hydroxy-3-methyl-2-oxobutanoic acid => (R)-2,3-Dihydroxy-3-methylbutanoate. (R)-2,3-Dihydroxy-3-methylbutanoate + NADP+ <=> 3-Hydroxy-3-methyl-2-oxobutanoic acid + NADPH + H+ (R04440, EC 1.1.1.86). Catalysed by ketol-acid reductoisomerase: BJAB0868_00602.
* Alternative to steps 2-3: (S)-2-Acetolactate => (R)-2,3-Dihydroxy-3-methylbutanoate. (R)-2,3-Dihydroxy-3-methylbutanoate + NADP+ <=> (S)-2-Acetolactate + NADPH + H+ (R04439, EC 1.1.1.86). Catalysed by ketol-acid reductoisomerase: BJAB0868_00602.
(4) (R)-2,3-Dihydroxy-3-methylbutanoate => 3-Methyl-2-oxobutanoic acid. (R)-2,3-Dihydroxy-3-methylbutanoate <=> 3-Methyl-2-oxobutanoic acid + H2O (R04441, EC 4.2.1.9). Catalysed by dihydroxy-acid dehydratase: BJAB0868_03703.
(5) 3-Methyl-2-oxobutanoic acid <=> L-Valine. L-Valine + 2-Oxoglutarate <=> 3-Methyl-2-oxobutanoic acid + L-Glutamate (R01214, EC 2.6.1.42). Catalysed by branched-chain amino acid aminotransferase: BJAB0868_03202.
(6) New starting compound: 2-Oxobutanoate => (S)-2-Aceto-2-hydroxybutanoate. Pyruvate + 2-Oxobutanoate <=> (S)-2-Aceto-2-hydroxybutanoate + CO2 (R08648, EC 2.2.1.6). Catalysed by acetolactate synthase I/II/III large subunit: BJAB0868_00600, BJAB0868_01067; acetolactate synthase I/III small subunit: BJAB0868_00601.
(7) (S)-2-Aceto-2-hydroxybutanoate <=> (R)-3-Hydroxy-3-methyl-2-oxopentanoate (R05069, EC 1.1.1.86). Catalysed by ketol-acid reductoisomerase: BJAB0868_00602.
(8) (R)-3-Hydroxy-3-methyl-2-oxopentanoate => (R)-2,3-Dihydroxy-3-methylpentanoate. (R)-2,3-Dihydroxy-3-methylpentanoate + NADP+ <=> (R)-3-Hydroxy-3-methyl-2-oxopentanoate + NADPH + H+ (R05068, EC 1.1.1.86). Catalysed by ketol-acid reductoisomerase: BJAB0868_00602.
(9) (R)-2,3-Dihydroxy-3-methylpentanoate => (S)-3-Methyl-2-oxopentanoic acid. (R)-2,3-Dihydroxy-3-methylpentanoate <=> (S)-3-Methyl-2-oxopentanoic acid + H2O (R05070, EC 4.2.1.9). Catalysed by dihydroxy-acid dehydratase: BJAB0868_03703.
(10) (S)-3-Methyl-2-oxopentanoic acid <=> L-Isoleucine. L-Isoleucine + 2-Oxoglutarate <=> (S)-3-Methyl-2-oxopentanoic acid + L-Glutamate (R02199, EC 2.6.1.42). Catalysed by branched-chain amino acid aminotransferase: BJAB0868_03202.

[Citrate cycle, first carbon oxidation, oxaloacetate => 2-oxoglutarate (module M00010, complete in this genome)]
(1) Oxaloacetate + Acetyl-CoA => Citrate. Citrate + CoA <=> Acetyl-CoA + H2O + Oxaloacetate (R00351, EC 2.3.3.1, 2.3.3.5). Catalysed by citrate synthase: BJAB0868_02929; 2-methylcitrate synthase: BJAB0868_00121.
(2) Citrate => Isocitrate. Citrate <=> cis-Aconitate + H2O (R01325, EC 4.2.1.3). Catalysed by aconitate hydratase: BJAB0868_00612; aconitate hydratase 2 / 2-methylisocitrate dehydratase: BJAB0868_02368. Then: Isocitrate <=> cis-Aconitate + H2O (R01900, EC 4.2.1.3). Catalysed by aconitate hydratase: BJAB0868_00612; aconitate hydratase 2 / 2-methylisocitrate dehydratase: BJAB0868_02368. Alternatively: Citrate <=> Isocitrate (R01324, EC 4.2.1.3). Catalysed by aconitate hydratase: BJAB0868_00612; aconitate hydratase 2 / 2-methylisocitrate dehydratase: BJAB0868_02368.
(3) Isocitrate => 2-Oxoglutarate. Isocitrate + NADP+ <=> Oxalosuccinate + NADPH + H+ (R01899, EC 1.1.1.42). Catalysed by isocitrate dehydrogenase: BJAB0868_02723, BJAB0868_02725. Then: Oxalosuccinate <=> 2-Oxoglutarate + CO2 (R00268, EC 1.1.1.42). Catalysed by isocitrate dehydrogenase: BJAB0868_02723, BJAB0868_02725. Alternatively: Isocitrate + NADP+ <=> 2-Oxoglutarate + CO2 + NADPH + H+ (R00267, EC 1.1.1.42). Catalysed by isocitrate dehydrogenase: BJAB0868_02723, BJAB0868_02725.

[Ornithine biosynthesis, glutamate => ornithine (module M00028, complete in this genome)]
(1) L-Glutamate => N-Acetyl-L-glutamate. Acetyl-CoA + L-Glutamate <=> CoA + N-Acetyl-L-glutamate (R00259, EC 2.3.1.1). Catalysed by glutamate N-acetyltransferase / amino-acid N-acetyltransferase: BJAB0868_00714; amino-acid N-acetyltransferase: BJAB0868_00068.
(2) N-Acetyl-L-glutamate => N-Acetyl-L-glutamate 5-phosphate. ATP + N-Acetyl-L-glutamate <=> ADP + N-Acetyl-L-glutamate 5-phosphate (R02649, EC 2.7.2.8). Catalysed by acetylglutamate kinase: BJAB0868_00898.
(3) N-Acetyl-L-glutamate 5-phosphate => N-Acetyl-L-glutamate 5-semialdehyde. N-Acetyl-L-glutamate 5-semialdehyde + Orthophosphate + NADP+ <=> N-Acetyl-L-glutamate 5-phosphate + NADPH + H+ (R03443, EC 1.2.1.38). Catalysed by N-acetyl-gamma-glutamyl-phosphate reductase: BJAB0868_02161.
(4) N-Acetyl-L-glutamate 5-semialdehyde => N-Acetylornithine. N-Acetylornithine + 2-Oxoglutarate <=> N-Acetyl-L-glutamate 5-semialdehyde + L-Glutamate (R02283, EC 2.6.1.11). Catalysed by acetylornithine/N-succinyldiaminopimelate aminotransferase: BJAB0868_02188.
(5) N-Acetylornithine => L-Ornithine. N-Acetylornithine + L-Glutamate <=> L-Ornithine + N-Acetyl-L-glutamate (R02282, EC 2.3.1.35). Catalysed by glutamate N-acetyltransferase / amino-acid N-acetyltransferase: BJAB0868_00714.

[Leucine biosynthesis, 2-oxoisovalerate => 2-oxoisocaproate (module M00432, complete in this genome)]
(1) 3-Methyl-2-oxobutanoic acid + Acetyl-CoA => alpha-Isopropylmalate. alpha-Isopropylmalate + CoA <=> Acetyl-CoA + 3-Methyl-2-oxobutanoic acid + H2O (R01213, EC 2.3.3.13). Catalysed by 2-isopropylmalate synthase: BJAB0868_00532.
(2) alpha-Isopropylmalate => (2R,3S)-3-Isopropylmalate. alpha-Isopropylmalate <=> 2-Isopropylmaleate + H2O (R03968, EC 4.2.1.33). Catalysed by 3-isopropylmalate/(R)-2-methylmalate dehydratase large subunit: BJAB0868_00474; 3-isopropylmalate/(R)-2-methylmalate dehydratase small subunit: BJAB0868_00475. Then: (2R,3S)-3-Isopropylmalate <=> 2-Isopropylmaleate + H2O (R04001, EC 4.2.1.33). Catalysed by 3-isopropylmalate/(R)-2-methylmalate dehydratase large subunit: BJAB0868_00474; 3-isopropylmalate/(R)-2-methylmalate dehydratase small subunit: BJAB0868_00475.
(3) (2R,3S)-3-Isopropylmalate => 4-Methyl-2-oxopentanoate. (2R,3S)-3-Isopropylmalate + NAD+ <=> (2S)-2-Isopropyl-3-oxosuccinate + NADH + H+ (R04426, EC 1.1.1.85). Catalysed by 3-isopropylmalate dehydrogenase: BJAB0868_00477. Then: 4-Methyl-2-oxopentanoate + CO2 <=> (2S)-2-Isopropyl-3-oxosuccinate (R01652). Non-enzymatic.

[Ectoine biosynthesis, aspartate => ectoine (module M00033, partly present)]
(1) L-Aspartate => 4-Phospho-L-aspartate. ATP + L-Aspartate <=> ADP + 4-Phospho-L-aspartate (R00480, EC 2.7.2.4). Catalysed by aspartate kinase: BJAB0868_01269.
(2) 4-Phospho-L-aspartate => L-Aspartate 4-semialdehyde. L-Aspartate 4-semialdehyde + Orthophosphate + NADP+ <=> 4-Phospho-L-aspartate + NADPH + H+ (R02291, EC 1.2.1.11). Catalysed by aspartate-semialdehyde dehydrogenase: BJAB0868_00486.
(3) L-Aspartate 4-semialdehyde => L-2,4-Diaminobutanoate. L-Glutamate + L-Aspartate 4-semialdehyde <=> 2-Oxoglutarate + L-2,4-Diaminobutanoate (R06977, EC 2.6.1.76). Catalysed by diaminobutyrate-2-oxoglutarate transaminase: BJAB0868_02699.
(4) L-2,4-Diaminobutanoate => N(gamma)-Acetyldiaminobutyrate. Reaction R06978.
(5) N(gamma)-Acetyldiaminobutyrate => Ectoine. Reaction R06979.

[Isoleucine biosynthesis, pyruvate => 2-oxobutanoate (module M00535, partly present)]
(1) Pyruvate => (R)-2-Methylmalate. Reaction R07399.
(2) (R)-2-Methylmalate => 2-Methylmaleate. (R)-2-Methylmalate <=> 2-Methylmaleate + H2O (R03896, EC 4.2.1.35). Catalysed by 3-isopropylmalate/(R)-2-methylmalate dehydratase large subunit: BJAB0868_00474; 3-isopropylmalate/(R)-2-methylmalate dehydratase small subunit: BJAB0868_00475.
(3) 2-Methylmaleate => D-erythro-3-Methylmalate. 2-Methylmaleate + H2O <=> D-erythro-3-Methylmalate (R03898, EC 4.2.1.35). Catalysed by 3-isopropylmalate/(R)-2-methylmalate dehydratase large subunit: BJAB0868_00474; 3-isopropylmalate/(R)-2-methylmalate dehydratase small subunit: BJAB0868_00475.
(4) D-erythro-3-Methylmalate => 2-Oxobutanoate. 2-Oxobutanoate + CO2 + NADH + H+ <=> D-erythro-3-Methylmalate + NAD+ (R00994, EC 1.1.1.85). Catalysed by 3-isopropylmalate dehydrogenase: BJAB0868_00477.

[Further reactions]
* 2-Oxoglutarate <=> L-Glutamate. L-Alanine + 2-Oxoglutarate <=> Pyruvate + L-Glutamate (R00258, EC 2.6.1.2). Catalysed by alanine-synthesizing transaminase: BJAB0868_01622.
* Links 2-Oxoglutarate + L-Phenylalanine and L-Glutamate + Phenylpyruvate. L-Phenylalanine + 2-Oxoglutarate <=> Phenylpyruvate + L-Glutamate (R00694, EC 2.6.1.1). Catalysed by aspartate aminotransferase: BJAB0868_02755.
* Links 2-Oxoglutarate + L-Tyrosine and L-Glutamate + 3-(4-Hydroxyphenyl)pyruvate. L-Tyrosine + 2-Oxoglutarate <=> 3-(4-Hydroxyphenyl)pyruvate + L-Glutamate (R00734, EC 2.6.1.1). Catalysed by aspartate aminotransferase: BJAB0868_02755.
* 2-Oxoglutarate => Succinyl-CoA. 2-Oxoglutarate + CoA + NAD+ <=> Succinyl-CoA + CO2 + NADH + H+ (R08549, EC 1.2.1.105). Catalysed by 2-oxoglutarate dehydrogenase E1 component: BJAB0868_02923; dihydrolipoyl dehydrogenase: BJAB0868_01861, BJAB0868_02921, BJAB0868_03228; 2-oxoglutarate dehydrogenase E2 component (dihydrolipoamide succinyltransferase): BJAB0868_02922.
* 2-Oxoadipate => Glutaryl-CoA. 2-Oxoadipate + CoA + NAD+ <=> Glutaryl-CoA + CO2 + NADH + H+ (R01933, EC 1.2.1.-). Catalysed by dihydrolipoyl dehydrogenase: BJAB0868_01861, BJAB0868_02921, BJAB0868_03228; 2-oxoglutarate dehydrogenase E2 component (dihydrolipoamide succinyltransferase): BJAB0868_02922.
* Pyruvate => Acetyl-CoA. Pyruvate + CoA + NAD+ <=> Acetyl-CoA + CO2 + NADH + H+ (R00209, EC 1.2.1.104). Catalysed by pyruvate dehydrogenase E1 component: BJAB0868_03574; dihydrolipoyl dehydrogenase: BJAB0868_01861, BJAB0868_02921, BJAB0868_03228; pyruvate dehydrogenase E2 component (dihydrolipoyllysine-residue acetyltransferase): BJAB0868_01860, BJAB0868_03573.
* 3-Methyl-2-oxobutanoic acid => 2-Methylpropanoyl-CoA. 3-Methyl-2-oxobutanoic acid + CoA + NAD+ <=> 2-Methylpropanoyl-CoA + CO2 + NADH + H+ (R01210, EC 1.2.1.25). Catalysed by dihydrolipoyl dehydrogenase: BJAB0868_01861, BJAB0868_02921, BJAB0868_03228.
* 2-Oxobutanoate <=> (S)-2-Aminobutanoate. (S)-2-Aminobutanoate + 2-Oxoglutarate <=> 2-Oxobutanoate + L-Glutamate (R10991, EC 2.6.1.42). Catalysed by branched-chain amino acid aminotransferase: BJAB0868_03202.
* (S)-3-Methyl-2-oxopentanoic acid => (S)-2-Methylbutanoyl-CoA. (S)-3-Methyl-2-oxopentanoic acid + CoA + NAD+ <=> (S)-2-Methylbutanoyl-CoA + CO2 + NADH + H+ (R03171, EC 1.2.1.25). Catalysed by dihydrolipoyl dehydrogenase: BJAB0868_01861, BJAB0868_02921, BJAB0868_03228.
* Oxaloacetate <=> L-Aspartate. L-Aspartate + 2-Oxoglutarate <=> Oxaloacetate + L-Glutamate (R00355, EC 2.6.1.1). Catalysed by aspartate aminotransferase: BJAB0868_02755.
* alpha-Isopropylmalate => (2R,3S)-3-Isopropylmalate. (2R,3S)-3-Isopropylmalate <=> alpha-Isopropylmalate (R10170, EC 4.2.1.33). Catalysed by 3-isopropylmalate/(R)-2-methylmalate dehydratase large subunit: BJAB0868_00474; 3-isopropylmalate/(R)-2-methylmalate dehydratase small subunit: BJAB0868_00475.
* (2R,3S)-3-Isopropylmalate => 4-Methyl-2-oxopentanoate. (2R,3S)-3-Isopropylmalate + NAD+ <=> 4-Methyl-2-oxopentanoate + CO2 + NADH + H+ (R10052, EC 1.1.1.85). Catalysed by 3-isopropylmalate dehydrogenase: BJAB0868_00477.
* 4-Methyl-2-oxopentanoate <=> L-Leucine. L-Leucine + 2-Oxoglutarate <=> 4-Methyl-2-oxopentanoate + L-Glutamate (R01090, EC 2.6.1.42). Catalysed by branched-chain amino acid aminotransferase: BJAB0868_03202.
* 4-Methyl-2-oxopentanoate => 3-Methylbutanoyl-CoA. 4-Methyl-2-oxopentanoate + CoA + NAD+ <=> 3-Methylbutanoyl-CoA + CO2 + NADH + H+ (R01651, EC 1.2.1.25). Catalysed by dihydrolipoyl dehydrogenase: BJAB0868_01861, BJAB0868_02921, BJAB0868_03228.
* 2-(2'-Methylthio)ethylmalic acid <=> 3-(2'-Methylthio)ethylmalic acid (R08620, EC 4.2.1.170). Catalysed by 3-isopropylmalate/(R)-2-methylmalate dehydratase large subunit: BJAB0868_00474.
* Links 2-Oxo-5-methylthiopentanoic acid and Homomethionine. 2-Oxo-5-methylthiopentanoic acid + L-Amino acid <=> Homomethionine + 2-Oxo acid (R08622, EC 2.6.1.-). Catalysed by branched-chain amino acid aminotransferase: BJAB0868_03202.
* 2-(3'-Methylthio)propylmalic acid <=> 3-(3'-Methylthio)propylmalic acid (R08624, EC 4.2.1.170). Catalysed by 3-isopropylmalate/(R)-2-methylmalate dehydratase large subunit: BJAB0868_00474.
* Links 2-Oxo-6-methylthiohexanoic acid and Dihomomethionine. 2-Oxo-6-methylthiohexanoic acid + L-Amino acid <=> Dihomomethionine + 2-Oxo acid (R08626, EC 2.6.1.-). Catalysed by branched-chain amino acid aminotransferase: BJAB0868_03202.
* 2-(4'-Methylthio)butylmalic acid <=> 3-(4'-Methylthio)butylmalic acid (R08628, EC 4.2.1.170). Catalysed by 3-isopropylmalate/(R)-2-methylmalate dehydratase large subunit: BJAB0868_00474.
* 2-(5'-Methylthio)pentylmalic acid <=> 3-(5'-Methylthio)pentylmalic acid (R08634, EC 4.2.1.170). Catalysed by 3-isopropylmalate/(R)-2-methylmalate dehydratase large subunit: BJAB0868_00474.
* 2-(6'-Methylthio)hexylmalic acid <=> 3-(6'-Methylthio)hexylmalic acid (R08641, EC 4.2.1.170). Catalysed by 3-isopropylmalate/(R)-2-methylmalate dehydratase large subunit: BJAB0868_00474.
* 2-(7'-Methylthio)heptylmalic acid <=> 3-(7'-Methylthio)heptylmalic acid (R08645, EC 4.2.1.170). Catalysed by 3-isopropylmalate/(R)-2-methylmalate dehydratase large subunit: BJAB0868_00474.

[Modules complete in this genome]
* Valine/isoleucine biosynthesis, pyruvate => valine / 2-oxobutanoate => isoleucine (M00019)
* Ornithine biosynthesis, glutamate => ornithine (M00028)
* Citrate cycle, first carbon oxidation, oxaloacetate => 2-oxoglutarate (M00010)
* Citrate cycle, second carbon oxidation, 2-oxoglutarate => oxaloacetate (M00011)
* Leucine biosynthesis, 2-oxoisovalerate => 2-oxoisocaproate (M00432)
* Pyruvate oxidation, pyruvate => acetyl-CoA (M00307)

[Related pathways]
* Citrate cycle (TCA cycle); Arginine biosynthesis; Alanine, aspartate and glutamate metabolism; Glycine, serine and threonine metabolism; Cysteine and methionine metabolism; Valine, leucine and isoleucine biosynthesis; Lysine biosynthesis; Lysine degradation; Pyruvate metabolism; Propanoate metabolism; Methane metabolism
